Cardiolipin Biosynthesis CL(14:1(11Z)/15:1(9Z)/15:1(9Z)/24:1(11Z)) (PW009914)

Organism: Saccharomyces cerevisiae S288C
Source: YMDB

Proteins
Probable 1-acyl-sn-glycerol-3-phosphate acyltransferase (SLC1, YDL052C, P33333); Glycerol-3-phosphate O-acyltransferase 1 (GPT1, YBL011W, P32784); Glycerol-3-phosphate O-acyltransferase 2 (GPT2, YKR067W, P36148); Lysophospholipid acyltransferase (ALE1, YOR175C, Q08548); CDP-diacylglycerol--glycerol-3-phosphate 3-phosphatidyltransferase (PGS1, YCL004W, P25578); Phosphatidate cytidylyltransferase (CDS1, YBR029C, P38221); Cardiolipin synthase (CRD1, YDL142C, Q07560); Lipase 5 (TGL5, YOR081C, Q12043); Lipase 4 (TGL4, YKR089C, P36165); Phosphatidylglycerophosphatase GEP4, mitochondrial (GEP4, YHR100C, P38812); Taz1p (N1NWI7); Cld1p (N1P9W4); Mitochondrial distribution and morphology protein 35 (MDM35, YKL053C-A, O60200); Mitochondrial distribution and morphology protein 10 (MDM10, YAL010C, P18409); Maintenance of mitochondrial morphology protein 1 (MMM1, YLL006W, P41800); Mitochondrial distribution and morphology protein 34 (MDM34, YGL219C, P53083); Phosphatidate cytidylyltransferase, mitochondrial (TAM41, YGR046W, P53230); Protein UPS1, mitochondrial (UPS1, YLR193C, Q05776); Lysophosphatidic acid:oleoyl-CoA acyltransferase 1 (LOA1, YPR139C, Q06508); Mitochondrial distribution and morphology protein 12 (MDM12, YOL009C, Q92328)

Metabolites
Coenzyme A; Glycerol 3-phosphate; Pyrophosphate; LPA(16:0/0:0); Cytidine triphosphate; Palmityl-CoA; Dihydroxyacetone phosphate; Cytidine monophosphate; NADPH; NADP; hexadec-2-enoyl-CoA; palmitoyl-CoA; hydron; water; phosphate; PA(16:0/16:1(9Z)); CL(14:1(11Z)/15:1(9Z)/15:1(9Z)/24:1(11Z)); 1-MLCL(0:0/16:0/16:0/16:0); 2-MLCL(16:0/16:0/16:0/0:0); CDP-DG(14:1(11Z)/15:1(9Z)); CDP-DG(15:1(9Z)/24:1(11Z)); PA(14:1(11Z)/15:1(9Z)); PGP(16:0/16:0); PG(16:0/16:0); Glycerone phosphate

Reactions of these enzymes among the pathway's metabolites
1. PA(14:1(11Z)/15:1(9Z)) + Hydrogen Ion + Cytidine triphosphate => Pyrophosphate + CDP-DG(14:1(11Z)/15:1(9Z)); enzyme: Phosphatidate cytidylyltransferase (CDS1), Phosphatidate cytidylyltransferase, mitochondrial (TAM41)
2. CDP-DG(14:1(11Z)/15:1(9Z)) + Glycerol 3-phosphate => PGP(16:0/16:0) + Hydrogen Ion + Cytidine monophosphate; enzyme: CDP-diacylglycerol--glycerol-3-phosphate 3-phosphatidyltransferase (PGS1)
3. PGP(16:0/16:0) + water => phosphate + PG(16:0/16:0); enzyme: Phosphatidylglycerophosphatase GEP4, mitochondrial (GEP4)
4. PG(16:0/16:0) + CDP-DG(15:1(9Z)/24:1(11Z)) => Cytidine monophosphate + Hydrogen Ion + CL(14:1(11Z)/15:1(9Z)/15:1(9Z)/24:1(11Z)); enzyme: Cardiolipin synthase (CRD1)
5. CL(14:1(11Z)/15:1(9Z)/15:1(9Z)/24:1(11Z)) => 1-MLCL(0:0/16:0/16:0/16:0); enzyme: Cld1p (N1P9W4)
6. 2-MLCL(16:0/16:0/16:0/0:0) => CL(14:1(11Z)/15:1(9Z)/15:1(9Z)/24:1(11Z)); enzyme: Taz1p (N1NWI7)